Thiamine metabolism - Yersinia pseudotuberculosis PB1/+ (serotype 1B)
KEGG pathway ypb00730
Organism: Yersinia pseudotuberculosis PB1/+ (serotype 1B) (Prokaryotes > Bacteria > Enterobacteria > Yersinia)
Genes are placed on KEGG's reference pathway by orthology. The organism may not use every step.
Class: Metabolism > Metabolism of cofactors and vitamins

[Thiamine biosynthesis, prokaryotes, AIR (+ DXP/tyrosine) => TMP/TPP (module M00127, complete in this genome)]
(1) Sulfur-carrier protein => Adenylyl-[sulfur-carrier protein]. Sulfur-carrier protein + ATP <=> Adenylyl-[sulfur-carrier protein] + Diphosphate (R07459, EC 2.7.7.73). Catalysed by sulfur carrier protein ThiS adenylyltransferase: YPTS_0309.
(2) Adenylyl-[sulfur-carrier protein] => Thiocarboxy-[sulfur-carrier protein]. [Enzyme]-S-sulfanylcysteine + Adenylyl-[sulfur-carrier protein] + Reduced acceptor <=> AMP + Thiocarboxy-[sulfur-carrier protein] + [Enzyme]-cysteine + Acceptor (R07461, EC 2.8.1.4). Catalysed by tRNA uracil 4-sulfurtransferase: YPTS_0984.
(3) New starting compound: L-Tyrosine => Iminoglycine. L-Tyrosine + S-Adenosyl-L-methionine + Reduced acceptor <=> Iminoglycine + 4-Cresol + 5'-Deoxyadenosine + L-Methionine + Acceptor (R10246, EC 4.1.99.19). Catalysed by 2-iminoacetate synthase: YPTS_0306.
(4) 1-Deoxy-D-xylulose 5-phosphate + Iminoglycine + Thiocarboxy-[sulfur-carrier protein] => 2-[(2R,5Z)-2-Carboxy-4-methylthiazol-5(2H)-ylidene]ethyl phosphate. 1-Deoxy-D-xylulose 5-phosphate + Iminoglycine + Thiocarboxy-[sulfur-carrier protein] <=> 2-[(2R,5Z)-2-Carboxy-4-methylthiazol-5(2H)-ylidene]ethyl phosphate + Sulfur-carrier protein + 2 H2O (R10247, EC 2.8.1.10). Catalysed by thiazole synthase: YPTS_0307.
(5) 2-[(2R,5Z)-2-Carboxy-4-methylthiazol-5(2H)-ylidene]ethyl phosphate => 2-(2-Carboxy-4-methylthiazol-5-yl)ethyl phosphate. Reaction R09977. No gene is listed for this step.
(6) New starting compound: Aminoimidazole ribotide => 4-Amino-2-methyl-5-(phosphooxymethyl)pyrimidine. Aminoimidazole ribotide + S-Adenosyl-L-methionine <=> 4-Amino-2-methyl-5-(phosphooxymethyl)pyrimidine + 5'-Deoxyadenosine + L-Methionine + Formate + CO (R03472, EC 4.1.99.17). Catalysed by phosphomethylpyrimidine synthase: YPTS_0311.
(7) 4-Amino-2-methyl-5-(phosphooxymethyl)pyrimidine => 4-Amino-5-hydroxymethyl-2-methylpyrimidine diphosphate. ATP + 4-Amino-2-methyl-5-(phosphooxymethyl)pyrimidine <=> ADP + 4-Amino-5-hydroxymethyl-2-methylpyrimidine diphosphate (R04509, EC 2.7.4.7). Catalysed by hydroxymethylpyrimidine/phosphomethylpyrimidine kinase: YPTS_2930.
(8) 4-Amino-5-hydroxymethyl-2-methylpyrimidine diphosphate + 2-(2-Carboxy-4-methylthiazol-5-yl)ethyl phosphate => Thiamin monophosphate. 4-Amino-5-hydroxymethyl-2-methylpyrimidine diphosphate + 2-(2-Carboxy-4-methylthiazol-5-yl)ethyl phosphate <=> Thiamin monophosphate + Diphosphate + CO2 (R10712, EC 2.5.1.3). Catalysed by thiamine-phosphate pyrophosphorylase: YPTS_0310.
(9) Thiamin monophosphate => Thiamin diphosphate. ATP + Thiamin monophosphate <=> ADP + Thiamin diphosphate (R00617, EC 2.7.4.16). Catalysed by thiamine-monophosphate kinase: YPTS_0978.

[Thiamine salvage pathway, HMP/HET => TMP (module M00899, partly present)]
(1) 5-(2-Hydroxyethyl)-4-methylthiazole => 4-Methyl-5-(2-phosphooxyethyl)thiazole. Reaction R04448. No gene is listed for this step.
(2) New starting compound: 4-Amino-5-hydroxymethyl-2-methylpyrimidine => 4-Amino-2-methyl-5-(phosphooxymethyl)pyrimidine. ATP + 4-Amino-5-hydroxymethyl-2-methylpyrimidine <=> ADP + 4-Amino-2-methyl-5-(phosphooxymethyl)pyrimidine (R03471, EC 2.7.1.49). Catalysed by hydroxymethylpyrimidine/phosphomethylpyrimidine kinase: YPTS_2930.
(3) 4-Amino-2-methyl-5-(phosphooxymethyl)pyrimidine => 4-Amino-5-hydroxymethyl-2-methylpyrimidine diphosphate. Reaction R04509 (YPTS_2930), as in step 7 of module M00127.
(4) 4-Amino-5-hydroxymethyl-2-methylpyrimidine diphosphate + 4-Methyl-5-(2-phosphooxyethyl)thiazole => Thiamin monophosphate. 4-Amino-5-hydroxymethyl-2-methylpyrimidine diphosphate + 4-Methyl-5-(2-phosphooxyethyl)thiazole <=> Diphosphate + Thiamin monophosphate (R03223, EC 2.5.1.3). Catalysed by thiamine-phosphate pyrophosphorylase: YPTS_0310.

[Further reactions]
Thiamin monophosphate => Thiamine. Thiamin monophosphate + H2O <=> Thiamine + Orthophosphate (R02135, EC 3.1.3.1, 3.1.3.100). Catalysed by alkaline phosphatase: YPTS_2298; ribosome biogenesis GTPase / thiamine phosphate phosphatase: YPTS_0443.
Thiamin diphosphate => Thiamin monophosphate. Thiamin diphosphate + H2O <=> Thiamin monophosphate + Orthophosphate (R00615, EC 3.6.1.-). Catalysed by ribosome biogenesis GTPase / thiamine phosphate phosphatase: YPTS_0443.
Thiamin diphosphate => Thiamin triphosphate. Thiamin diphosphate + ADP <=> Thiamin triphosphate + AMP (R11319, EC 2.7.4.3). Catalysed by adenylate kinase: YPTS_1039.
Thiamine => Thiamin monophosphate. ATP + Thiamine <=> ADP + Thiamin monophosphate (R02134, EC 2.7.1.89). Catalysed by thiamine kinase: YPTS_2534.
D-Glyceraldehyde 3-phosphate + Pyruvate => 1-Deoxy-D-xylulose 5-phosphate. Pyruvate + D-Glyceraldehyde 3-phosphate <=> 1-Deoxy-D-xylulose 5-phosphate + CO2 (R05636, EC 2.2.1.7). Catalysed by 1-deoxy-D-xylulose-5-phosphate synthase: YPTS_0980.
[Enzyme]-cysteine + L-Cysteine => [Enzyme]-S-sulfanylcysteine. [Enzyme]-cysteine + L-Cysteine <=> [Enzyme]-S-sulfanylcysteine + L-Alanine (R07460, EC 2.8.1.7). Catalysed by cysteine desulfurase: YPTS_2128, YPTS_2967.

[Modules complete in this genome]
Thiamine biosynthesis, prokaryotes, AIR (+ DXP/tyrosine) => TMP/TPP (M00127)
